Model Exported from COBRA Toolbox (emilpaulitz/PCM): MetaCyc:nitrogen remobilization from senescing leaves
Organism: Arabidopsis thaliana
4 reactions and 14 genes.

1. ATP:pyruvate,phosphate phosphotransferase (R00206), EC 2.7.9.1
   Adenosine 5-triphosphate + Orthophosphate + Pyruvate -> Diphosphate, Pyrophosphate + Adenosine 5-monophosphate + Phosphoenolpyruvate + H+, proton  (chloroplast)
   Genes: lcl_NC_033800.1_prot_XP_020274226.1_1086 or lcl_NC_033800.1_prot_XP_020274228.1_1088
   Rhea 10756, 10757; KEGG R00206; MetaNetX MNXR103107

2. L-glutamate:ferredoxin oxidoreductase (transaminating) (R00021), EC 1.4.7.1
   alpha-Ketoglutarate, 2-Oxoglutarate + Glutamine + 2 H+, proton + 2 Reduced ferredoxin -> 2 Glutamate + 2 Oxidized ferredoxin  (chloroplast)
   Genes: LOC109840747 or lcl_NC_033798.1_prot_XP_020265088.1_3387 or lcl_NC_033798.1_prot_XP_020265089.1_3388 or lcl_NC_033798.1_prot_XP_020265090.1_3389
   KEGG R00021; MetaNetX MNXR100245

3. acetyl-CoA:oxaloacetate C-acetyltransferase (thioester-hydrolysing) (R00351), EC 2.3.3.1, 2.3.3.3, 2.3.3.5, 2.3.3.16
   H2O, water + [FA0705] CoA 2:0 [Acetyl coenzyme A] + Oxaloacetate -> CoA + H+, proton + Citrate  (chloroplast)
   Genes: lcl_NC_033795.1_prot_XP_020252553.1_205 or lcl_NC_033795.1_prot_XP_020252554.1_206 or lcl_NC_033801.1_prot_XP_020241905.1_4113
   Rhea 16845, 16846; KEGG R00351; MetaNetX MNXR190844

4. citrate hydro-lyase (cis-aconitate-forming) (R01325), EC 4.2.1.3
   Citrate <-> H2O, water + cis-Aconitate  (chloroplast)
   Genes: LOC109850513 or lcl_NC_033797.1_prot_XP_020261679.1_2734 or lcl_NC_033800.1_prot_XP_020276119.1_4506 or lcl_NC_033800.1_prot_XP_020276120.1_4508 or lcl_NC_033800.1_prot_XP_020276122.1_4507
   Rhea 10228, 10229; KEGG R01325; MetaNetX MNXR154367